# Oxidative phosphorylation - Methanobacterium sp. BRmetb2
KEGG pathway mett00190
Organism: Methanobacterium sp. BRmetb2 (Prokaryotes > Archaea > Methanobacteriota > Methanobacterium)
The steps and any description are KEGG's general ones. This genome's genes are matched to them by orthology.
Class: Metabolism > Energy metabolism

Reactions
  Ubiquinone + NADH + H+ => Ubiquinol + NAD+. Ubiquinone + NADH + H+ + 4 H+ <=> Ubiquinol + NAD+ + 4 H+ (R11945, EC 7.1.1.2). Catalysed by NADH-quinone oxidoreductase subunit E: CIT01_06210; NADH-quinone oxidoreductase subunit F: CIT01_06215.

Other genes on the map
  CIT01_02520: ATP synthase subunit
  CIT01_02515: ATP synthase subunit
  CIT01_02530: V-type ATP synthase subunit

Modules complete in this genome
  V/A-type ATPase, prokaryotes (M00159)
